One subsystem of 256466.0 (lanl/friendlyNets), a genome-scale metabolic model of Pseudomonas japonica: 8 reactions and 6 genes.
The model file names no subsystems; reactions are grouped by the subsystem or pathway that their identifiers have in BiGG, VMH, KEGG or MetaCyc, so a group may be only a fragment of its pathway.

1. Maltose alpha-D-glucosylmutase, EC 5.4.99.16
   Maltose ⇌ TRHL  (cytosol)
   Genes: SNS62356.1

2. Maltose:phosphate 1-beta-D-glucosyltransferase, EC 2.4.1.8
   Phosphate + Maltose ⇌ beta-D-Glucose 1-phosphate + D-Glucose  (cytosol)
   Genes: SNS00516.1

3. Amylomaltase (maltotetraose), EC 2.4.1.25, 2.4.1.8, 3.2.1.20
   Maltose + Maltotetraose ⇌ D-Glucose + Maltopentaose  (cytosol)
   Genes: SNS63778.1

4. Amylomaltase (maltopentaose), EC 2.4.1.25, 2.4.1.8, 3.2.1.20
   Maltose + Maltopentaose ⇌ Maltohexaose + D-Glucose  (cytosol)
   Genes: SNS63778.1

5. Amylomaltase (maltotriose), EC 2.4.1.25, 2.4.1.8, 3.2.1.20
   Amylotriose + Maltose ⇌ D-Glucose + Maltotetraose  (cytosol)
   Genes: SNS63778.1

6. beta-D-Glucose 1-phosphate 1,6-phosphomutase, EC 5.4.2.6
   beta-D-Glucose 1-phosphate ⇌ beta-D-Glucose 6-phosphate  (cytosol)
   Genes: SNS52634.1

7. CTP:alpha-D-glucose-1-phosphate cytidylyltransferase, EC 2.7.7.33
   CTP + Glucose-1-phosphate → PPi + CDP-glucose  (cytosol)
   Genes: SNS32106.1

8. cellobiose glucohydrolase, EC 3.2.1.21, 3.2.1.74
   CELB + H2O → 2 D-Glucose  (cytosol)
   Genes: SNR91673.1

Subsystem: Starch and sucrose metabolism